Organism: Bos taurus
Category: Metabolite Pathway / Metabolic
Propagated by homology from SMP0019850

Reactions among these elements
1. Dihydroxyacetone phosphate + NADH => Glycerol 3-phosphate + NAD; catalyst: Glycerol-3-phosphate dehydrogenase [NAD(+)], cytoplasmic (GPD1)
2. Docosanoyl-CoA + Glycerol 3-phosphate => Coenzyme A + LysoPA(22:0/0:0); catalyst: Glycerol-3-phosphate acyltransferase (GNPAT)
3. LysoPA(22:0/0:0) + γ-Linolenoyl-CoA => Coenzyme A + PA(22:0/18:3(6Z,9Z,12Z)); catalyst: 1-Acyl-sn-glycerol-3-phosphate acyltransferase
4. PA(22:0/18:3(6Z,9Z,12Z)) + Water => DG(22:0/18:3(6Z,9Z,12Z)/0:0) + Phosphate; catalyst: Phosphatidate phosphatase
5. DG(22:0/18:3(6Z,9Z,12Z)/0:0) + Clupanodonoyl-CoA => TG(22:0/18:3(6Z,9Z,12Z)/22:5(7Z,10Z,13Z,16Z,19Z)) + Coenzyme A; catalyst: Diacylglycerol O-acyltransferase

Proteins
Glycerol-3-phosphate dehydrogenase [NAD(+)], cytoplasmic (GPD1, Q5EA88)

Metabolites
Clupanodonoyl-CoA; Coenzyme A; DG(22:0/18:3(6Z,9Z,12Z)/0:0); Dihydroxyacetone phosphate; Docosanoyl-CoA; Glycerol 3-phosphate; Hydrogen Ion; LysoPA(22:0/0:0); NAD; NADH; PA(22:0/18:3(6Z,9Z,12Z)); Phosphate; TG(22:0/18:3(6Z,9Z,12Z)/22:5(7Z,10Z,13Z,16Z,19Z)); Water; γ-Linolenoyl-CoA

Description
A triglyceride (TG, triacylglycerol, TAG, or triacylglyceride) is an ester derived from glycerol and three fatty acids. Triglycerides are the main constituents of body fat in humans and other animals, as well as vegetable fat. They are also present in the blood to enable the bidirectional transference of adipose fat and blood glucose from the liver, and are a major component of human skin oils. (Wikipedia) De novo biosynthesis of triglycerides is also known as the phosphatidic acid pathway, and it is mainly associated with the liver and adipose tissue. All membrane-localized enzymes are coloured dark green in the image. First, dihydroxyacetone phosphate (or glycerone phosphate) from glycolysis is used by the cytosolic enzyme glycerol-3-phosphate dehydrogenase [NAD(+)] to synthesize sn-glycerol 3-phosphate. Second, the mitochondrial outer membrane enzyme glycerol-3-phosphate acyltransferase esterifies an acyl-group to the sn-1 position of sn-glycerol 3-phosphate to form 1-acyl-sn-glycerol 3-phosphate (lysophosphatidic acid or LPA). The next three steps are localized to the endoplasmic reticulum membrane. The enzyme 1-acyl-sn-glycerol-3-phosphate acyltransferase converts LPA into phosphatidic acid (1,2-diacyl-sn-glycerol 3-phosphate) by esterifying an acyl-group to the sn-2 position of the glycerol backbone. Next, magnesium-dependent phosphatidate phosphatase catalyzes the conversion of phosphatidic acid into diacylglycerol. Last, the enzyme diacylglycerol O-acyltransferase synthesizes triacylglycerol from diacylglycerol and a fatty acyl-CoA.

References
PMID 16305752, PMID 16276094, PMID 11860120, PMID 19393038, PMID 11827942, PMID 12077321

Pathway: De Novo Triacylglycerol Biosynthesis TG(22:0/18:3(6Z,9Z,12Z)/22:5(7Z,10Z,13Z,16Z,19Z)) (SMP0153403)